Opt171101_1.gapfilled (migp11/consistency-analysis): Sucrose Metabolism
Organism: an organism or community that the file does not name
4 reactions and 4 genes.

reaction | equation | compartment | EC | gene rule | PMID
ATP:D-glucose 6-phosphotransferase | beta-D-Glucose + ATP ⇌ beta-D-Glucose 6-phosphate + ADP | cytosol | 2.7.1.1, 2.7.1.2 | peg.584 | -
ATP:alpha-D-glucose-1-phosphate adenyltransferase | ATP + Glucose-1-phosphate ⇌ PPi + ADPglucose | cytosol | 2.7.7.27 | peg.1030 and peg.1031 | -
UTP:alpha-D-glucose-1-phosphate uridylyltransferase | UTP + Glucose-1-phosphate ⇌ PPi + UDP-glucose | cytosol | 2.7.7.9 | peg.1900 | -
ATP:D-glucose 6-phosphotransferase | D-Glucose + ATP ⇌ D-glucose-6-phosphate + ADP | cytosol | 2.7.1.1, 2.7.1.2 | peg.584 | -